Transport, solvent extrusion in an organism or community that the file does not name
Subsystem of GCF_964239715.1 (pascalaldo/bigg_models_data), a genome-scale metabolic model of an organism or community that the file does not name. It holds 3 reactions and 3 genes.
The model file names no subsystems; reactions are grouped by the subsystem or pathway that their identifiers have in BiGG, VMH, KEGG or MetaCyc, so a group may be only a fragment of its pathway.

reaction | equation | compartment | EC | gene rule | PMID
Chloramphenicol extrusion via ABC system | ATP [cytosol] + Chloramphenicol [cytosol] + H2O [cytosol] → ADP [cytosol] + Chloramphenicol [extracellular space] + H+ [cytosol] + Phosphate [cytosol] | several | - | CLOINNGCF_964239715_12700 and CLOINNGCF_964239715_18945 | -
Formaldehyde extrusion  pp | Formaldehyde [cytosol] + H+ [periplasm] → Formaldehyde [periplasm] + H+ [cytosol] | several | - | CLOINNGCF_964239715_10060 | -
Phenylethanol extrusiont via ABC system | ATP [cytosol] + H2O [cytosol] + Phenylethyl alcohol [cytosol] → ADP [cytosol] + H+ [cytosol] + Phenylethyl alcohol [extracellular space] + Phosphate [cytosol] | several | - | CLOINNGCF_964239715_12700 and CLOINNGCF_964239715_18945 | -